Path2Models BMID000000141769: genome-scale metabolic model of Acetobacter pasteurianus IFO 3283-32
Generated automatically from KEGG and MetaCyc with the SuBliMinaL Toolbox for the Path2Models project (PMID 24180668). The file also holds 925 placeholder transport steps without genes, one for each metabolite, which are not listed.

The model has 849 reactions, 1792 metabolites and 543 genes. Metabolites by compartment: intracellular 880, extracellular 879, biomass 33.
The model assigns no subsystems; reactions are grouped by the KEGG pathway of their KEGG reaction, so a group may be only a fragment of its pathway. Arrows are two-way because the pipeline did not curate directions.

Subsystems (reactions, genes):
- Purine metabolism: 66, 56
- Porphyrin and chlorophyll metabolism: 44, 35
- Fatty acid biosynthesis: 42, 13
- Pyrimidine metabolism: 42, 42
- Arginine and proline metabolism: 38, 28
- Pyruvate metabolism: 33, 42
- Cysteine and methionine metabolism: 32, 27
- Phenylalanine, tyrosine and tryptophan biosynthesis: 32, 21
- Glycolysis / Gluconeogenesis: 29, 34
- Methane metabolism: 26, 35
- Glycine, serine and threonine metabolism: 25, 25
- Carbon fixation pathways in prokaryotes: 24, 44
- Alanine, aspartate and glutamate metabolism: 24, 26
- Valine, leucine and isoleucine biosynthesis: 24, 13
- Glycerophospholipid metabolism: 22, 17
- Aminoacyl-tRNA biosynthesis: 22, 28
- Citrate cycle (TCA cycle): 21, 25
- Amino sugar and nucleotide sugar metabolism: 21, 17
- Pentose phosphate pathway: 20, 16
- Reactions with no subsystem: 20, 38
- One carbon pool by folate: 19, 12
- Pantothenate and CoA biosynthesis: 19, 18
- Carbon fixation in photosynthetic organisms: 18, 15
- Folate biosynthesis: 18, 13
- Glyoxylate and dicarboxylate metabolism: 17, 18
- Glutathione metabolism: 17, 19
- Biotin metabolism: 16, 12
- Valine, leucine and isoleucine degradation: 15, 15
- Lysine biosynthesis: 15, 13
- Propanoate metabolism: 15, 15
- Peptidoglycan biosynthesis: 14, 10
- Terpenoid backbone biosynthesis: 14, 10
- Starch and sucrose metabolism: 13, 15
- Ubiquinone and other terpenoid-quinone biosynthesis: 13, 8
- Sulfur metabolism: 13, 10
- Lipopolysaccharide biosynthesis: 13, 11
- Nicotinate and nicotinamide metabolism: 13, 13
- Nitrogen metabolism: 12, 12
- Riboflavin metabolism: 11, 8
- Fructose and mannose metabolism: 10, 7
- Butanoate metabolism: 9, 24
- beta-Alanine metabolism: 9, 7
- Histidine metabolism: 9, 10
- Thiamine metabolism: 9, 11
- Vitamin B6 metabolism: 9, 5
- Inositol phosphate metabolism: 8, 6
- Fatty acid degradation: 8, 4
- Phenylalanine metabolism: 8, 8
- Selenocompound metabolism: 8, 9
- Aminobenzoate degradation: 7, 6
- Fatty acid elongation: 7, 2
- Tyrosine metabolism: 7, 13
- Biosynthesis of unsaturated fatty acids: 6, 7
- Cyanoamino acid metabolism: 6, 8
- Chlorocyclohexane and chlorobenzene degradation: 6, 1
- D-Glutamine and D-glutamate metabolism: 6, 10
- Streptomycin biosynthesis: 6, 9
- C5-Branched dibasic acid metabolism: 5, 7
- Taurine and hypotaurine metabolism: 5, 12
- Pentose and glucuronate interconversions: 4, 4
- Tryptophan metabolism: 4, 4
- Polyketide sugar unit biosynthesis: 4, 6
- Glycerolipid metabolism: 4, 5
- Chloroalkane and chloroalkene degradation: 4, 5
- Lipoic acid metabolism: 4, 2
- Galactose metabolism: 3, 3
- Lysine degradation: 3, 3
- Atrazine degradation: 3, 5
- Glucosinolate biosynthesis: 3, 2
- Arachidonic acid metabolism: 3, 4
- Toluene degradation: 3, 2
- Nitrotoluene degradation: 3, 2
- Carotenoid biosynthesis: 3, 2
- Ascorbate and aldarate metabolism: 2, 2
- Novobiocin biosynthesis: 2, 5
- Isoquinoline alkaloid biosynthesis: 2, 4
- Tropane, piperidine and pyridine alkaloid biosynthesis: 2, 4
- Styrene degradation: 2, 2
- Caprolactam degradation: 2, 2
- Fluorobenzoate degradation: 2, 1
- Phosphonate and phosphinate metabolism: 2, 2
- D-Alanine metabolism: 2, 2
- Naphthalene degradation: 2, 3
- Limonene and pinene degradation: 2, 1
- Sesquiterpenoid and triterpenoid biosynthesis: 2, 2
- Ether lipid metabolism: 2, 1
- Sphingolipid metabolism: 2, 1
- Glycosphingolipid biosynthesis - ganglio series: 2, 1
- Retinol metabolism: 2, 3
- Glycosaminoglycan degradation: 2, 1
- Benzoate degradation: 1, 1
- Benzoxazinoid biosynthesis: 1, 1
- Biosynthesis of vancomycin group antibiotics: 1, 2
- Tetracycline biosynthesis: 1, 5
- Aflatoxin biosynthesis: 1, 5
- Zeatin biosynthesis: 1, 1
- N-Glycan biosynthesis: 1, 2
- Biosynthesis of ansamycins: 1, 2
- Geraniol degradation: 1, 1

Biomass reaction BIOMASS_REACTION: glycine + L-tyrosine zwitterion + L-aspartate(1-) + L-lysinium(1+) + L-threonine zwitterion + L-isoleucine zwitterion + L-leucine zwitterion + L-valine zwitterion + L-argininium(1+) + L-asparagine zwitterion + glutamate(1-) + L-glutamine zwitterion + L-proline + L-histidine zwitterion + L-alanine zwitterion + L-serine + L-cysteine zwitterion + L-methionine zwitterion + L-phenylalanine + L-tryptophan zwitterion + AMP + GMP(3-) + CMP + UMP(2-) + dAMP + dGMP(2-) + dCMP(2-) + dTMP + glycogen + ATP => ADP + phosphate + biomass